A KEGG organism pathway
Organism: Streptomyces yunnanensis (Prokaryotes > Bacteria > Actinomycetota > Streptomyces) (part 4 of 10)
The steps and any description are KEGG's general ones. This genome's genes are matched to them by orthology.

[Reaction sequence 54 (genes listed for only part of it)]
Step 3: Sirohydrochlorin <=> Cobalt-sirohydrochlorin. Sirohydrochlorin + Cobalt ion <=> Cobalt-sirohydrochlorin + 2 H+ (R05807, EC 4.99.1.3). Catalysed by sirohydrochlorin cobaltochelatase: MOV08_30940.
Step 4: Cobalt-sirohydrochlorin <=> Cobalt-factor III. Cobalt-sirohydrochlorin + S-Adenosyl-L-methionine <=> Cobalt-factor III + S-Adenosyl-L-homocysteine (R05808, EC 2.1.1.151). Catalysed by precorrin-2 C20-methyltransferase / precorrin-3B C17-methyltransferase: cobJ (MOV08_22005).
Step 5: Cobalt-factor III <=> Cobalt-precorrin 4. Reaction R11580. No gene is listed for this step.
Step 6: Cobalt-precorrin 4 <=> Cobalt-precorrin 5A. Cobalt-precorrin 4 + S-Adenosyl-L-methionine <=> Cobalt-precorrin 5A + S-Adenosyl-L-homocysteine (R05810, EC 2.1.1.271). Catalysed by precorrin-4/cobalt-precorrin-4 C11-methyltransferase: cobM (MOV08_21985).
Step 7: Cobalt-precorrin 5A <=> Cobalt-precorrin 5B. Reaction R07772. No gene is listed for this step.
Step 8: Cobalt-precorrin 5B <=> Cobalt-precorrin 6. Cobalt-precorrin 5B + S-Adenosyl-L-methionine <=> Cobalt-precorrin 6 + S-Adenosyl-L-homocysteine (R07773, EC 2.1.1.195). Catalysed by cobalt-precorrin-5B (C1)-methyltransferase: MOV08_21995.
Step 9: Cobalt-precorrin 6 <=> Cobalt-dihydro-precorrin 6. Cobalt-precorrin 6 + NADH + H+ <=> Cobalt-dihydro-precorrin 6 + NAD+ (R05812, EC 1.3.1.106). Catalysed by precorrin-6A/cobalt-precorrin-6A reductase: MOV08_22000.
Step 10: Cobalt-dihydro-precorrin 6 <=> Cobalt-precorrin 7. Cobalt-dihydro-precorrin 6 + S-Adenosyl-L-methionine <=> Cobalt-precorrin 7 + S-Adenosyl-L-homocysteine + CO2 (R07774, EC 2.1.1.196). Catalysed by precorrin-6B C5,15-methyltransferase / cobalt-precorrin-6B C5,C15-methyltransferase: cbiE (MOV08_21980), cbiE (MOV08_32785).
Step 11: Cobalt-precorrin 7 <=> Cobalt-precorrin 8. Cobalt-precorrin 7 + S-Adenosyl-L-methionine <=> Cobalt-precorrin 8 + S-Adenosyl-L-homocysteine (R07775, EC 2.1.1.289). Catalysed by precorrin-6B C5,15-methyltransferase / cobalt-precorrin-6B C5,C15-methyltransferase: cbiE.
Step 12: Cobalt-precorrin 8 <=> Cobyrinate (R05814, EC 5.4.99.60). Catalysed by precorrin-8X/cobalt-precorrin-8 methylmutase: MOV08_22010.
Step 13: Cobyrinate <=> Cob(II)yrinate a,c diamide. Cobyrinate + 2 L-Glutamine + 2 ATP + 2 H2O <=> Cob(II)yrinate a,c diamide + 2 L-Glutamate + 2 ADP + 2 Orthophosphate (R05815, EC 6.3.5.11). Catalysed by cobyrinic acid a,c-diamide synthase: MOV08_30950.

[Reaction sequence 55 (genes listed for only part of it)]
Step 1: GTP <=> Formamidopyrimidine nucleoside triphosphate. GTP + H2O <=> Formamidopyrimidine nucleoside triphosphate (R00428, EC 3.5.4.16). Catalysed by GTP cyclohydrolase IA: folE (MOV08_19080).
Step 2: Formamidopyrimidine nucleoside triphosphate <=> 2,5-Diaminopyrimidine nucleoside triphosphate. Formamidopyrimidine nucleoside triphosphate + H2O <=> 2,5-Diaminopyrimidine nucleoside triphosphate + Formate (R05046, EC 3.5.4.16). Catalysed by GTP cyclohydrolase IA: folE.
Step 3: 2,5-Diaminopyrimidine nucleoside triphosphate <=> 2,5-Diamino-6-(5'-triphosphoryl-3',4'-trihydroxy-2'-oxopentyl)-amino-4-oxopyrimidine (R05048, EC 3.5.4.16). Catalysed by GTP cyclohydrolase IA: folE.
Step 4: 2,5-Diamino-6-(5'-triphosphoryl-3',4'-trihydroxy-2'-oxopentyl)-amino-4-oxopyrimidine <=> 7,8-Dihydroneopterin 3'-triphosphate. 7,8-Dihydroneopterin 3'-triphosphate + H2O <=> 2,5-Diamino-6-(5'-triphosphoryl-3',4'-trihydroxy-2'-oxopentyl)-amino-4-oxopyrimidine (R04639, EC 3.5.4.16). Catalysed by GTP cyclohydrolase IA: folE.
Step 5: 7,8-Dihydroneopterin 3'-triphosphate <=> Dihydroneopterin phosphate. Reaction R04638. No gene is listed for this step.
Step 6: Dihydroneopterin phosphate <=> 7,8-Dihydroneopterin. Reaction R04621. No gene is listed for this step.
- Alternative to steps 5-6: 7,8-Dihydroneopterin 3'-triphosphate <=> 7,8-Dihydroneopterin. 7,8-Dihydroneopterin 3'-triphosphate + 3 H2O <=> 7,8-Dihydroneopterin + 3 Orthophosphate (R04620, EC 3.1.3.1). Catalysed by alkaline phosphatase D: family.
Step 7: 7,8-Dihydroneopterin <=> 6-(Hydroxymethyl)-7,8-dihydropterin. 7,8-Dihydroneopterin <=> Glycolaldehyde + 6-(Hydroxymethyl)-7,8-dihydropterin (R03504, EC 4.1.2.25). Catalysed by 7,8-dihydroneopterin aldolase/epimerase/oxygenase: folB (MOV08_19055).
Step 8: 6-(Hydroxymethyl)-7,8-dihydropterin <=> 6-Hydroxymethyl-7,8-dihydropterin diphosphate. ATP + 6-(Hydroxymethyl)-7,8-dihydropterin <=> AMP + 6-Hydroxymethyl-7,8-dihydropterin diphosphate (R03503, EC 2.7.6.3). Catalysed by 2-amino-4-hydroxy-6-hydroxymethyldihydropteridine diphosphokinase: folK (MOV08_19050).
Step 9: From the product of step 7: 6-(Hydroxymethyl)-7,8-dihydropterin <=> Dihydropteroate. 6-(Hydroxymethyl)-7,8-dihydropterin + 4-Aminobenzoate <=> Dihydropteroate + H2O (R03066, EC 2.5.1.15). Catalysed by dihydropteroate synthase: folP (MOV08_19065).
Step 10: From the product of step 8: 6-Hydroxymethyl-7,8-dihydropterin diphosphate <=> Dihydropteroate. 6-Hydroxymethyl-7,8-dihydropterin diphosphate + 4-Aminobenzoate <=> Diphosphate + Dihydropteroate (R03067, EC 2.5.1.15). Catalysed by dihydropteroate synthase: folP.
Step 11: Dihydropteroate <=> Dihydrofolate. ATP + Dihydropteroate + L-Glutamate <=> ADP + Orthophosphate + Dihydrofolate (R02237, EC 6.3.2.12, 6.3.2.17). Catalysed by dihydrofolate synthase / folylpolyglutamate synthase: MOV08_27350, MOV08_38525.
Step 12: Dihydrofolate <=> Tetrahydrofolate. Reaction R00936 or R00939. No gene is listed for this step.

[Reaction sequence 56 (genes listed for only part of it)]
Step 1: Uroporphyrinogen III <=> Precorrin 2. Reaction R03194 (cobA, MOV08_22955), as in step 6 of reaction sequence 15.
Step 2: Precorrin 2 <=> Precorrin 3A. S-Adenosyl-L-methionine + Precorrin 2 <=> S-Adenosyl-L-homocysteine + Precorrin 3A + H+ (R03948, EC 2.1.1.130). Catalysed by precorrin-2 C20-methyltransferase / precorrin-3B C17-methyltransferase: cobJ.
Step 3: Precorrin 3A <=> Precorrin 3B. Precorrin 3A + Oxygen + NADH + H+ <=> Precorrin 3B + NAD+ + H2O (R05217, EC 1.14.13.83). Catalysed by precorrin-3B synthase: cobG (MOV08_22015).
Step 4: Precorrin 3B <=> Precorrin 4. S-Adenosyl-L-methionine + Precorrin 3B <=> S-Adenosyl-L-homocysteine + Precorrin 4 (R05180, EC 2.1.1.131). Catalysed by precorrin-2 C20-methyltransferase / precorrin-3B C17-methyltransferase: cobJ.
Step 5: Precorrin 4 <=> Precorrin 5. S-Adenosyl-L-methionine + Precorrin 4 <=> S-Adenosyl-L-homocysteine + Precorrin 5 (R05181, EC 2.1.1.133). Catalysed by precorrin-4/cobalt-precorrin-4 C11-methyltransferase: cobM.
Step 6: Precorrin 5 <=> Precorrin 6X. Reaction R05219. No gene is listed for this step.
Step 7: Precorrin 6X <=> Precorrin 6Y. Precorrin 6Y + NADP+ <=> Precorrin 6X + NADPH + H+ (R05150, EC 1.3.1.54). Catalysed by precorrin-6A/cobalt-precorrin-6A reductase: MOV08_22000.
Step 8: Precorrin 6Y <=> Precorrin 8X. 2 S-Adenosyl-L-methionine + Precorrin 6Y <=> 2 S-Adenosyl-L-homocysteine + Precorrin 8X + CO2 (R05149, EC 2.1.1.132). Catalysed by precorrin-6B C5,15-methyltransferase / cobalt-precorrin-6B C5,C15-methyltransferase: cbiE.
Step 9: Precorrin 8X <=> Hydrogenobyrinate (R05177, EC 5.4.99.61). Catalysed by precorrin-8X/cobalt-precorrin-8 methylmutase: MOV08_22010.
Step 10: Hydrogenobyrinate <=> Hydrogenobyrinate a,c diamide. Hydrogenobyrinate + 2 L-Glutamine + 2 ATP + 2 H2O <=> Hydrogenobyrinate a,c diamide + 2 Orthophosphate + 2 L-Glutamate + 2 ADP (R05224, EC 6.3.5.9). Catalysed by cobyrinic acid a,c-diamide synthase: MOV08_30950.
Step 11: Hydrogenobyrinate a,c diamide <=> Cob(II)yrinate a,c diamide. Hydrogenobyrinate a,c diamide + Cobalt ion + ATP + H2O <=> Cob(II)yrinate a,c diamide + Orthophosphate + ADP + H+ (R05227, EC 6.6.1.2). Catalysed by cobaltochelatase CobN: cobN (MOV08_22020).

[Reaction sequence 57 (genes listed for only part of it)]
Step 1: L-Glutamate <=> L-Glutamyl-tRNA(Glu). tRNA(Glu) + L-Glutamate + ATP <=> L-Glutamyl-tRNA(Glu) + Diphosphate + AMP (R05578, EC 6.1.1.17). Catalysed by glutamyl-tRNA synthetase: gltX (MOV08_13725).
Step 2: L-Glutamyl-tRNA(Glu) <=> (S)-4-Amino-5-oxopentanoate. Reaction R04109 (MOV08_22945), as in step 1 of reaction sequence 13.
Step 3: (S)-4-Amino-5-oxopentanoate <=> 5-Aminolevulinate. Reaction R02272 (hemL, MOV08_38390), as in step 2 of reaction sequence 13.
Step 4: 5-Aminolevulinate <=> Porphobilinogen. Reaction R00036 (hemB), as in step 3 of reaction sequence 13.
Step 5: Porphobilinogen <=> Hydroxymethylbilane. Reaction R00084 (hemC), as in step 4 of reaction sequence 13.
Step 6: Hydroxymethylbilane <=> Uroporphyrinogen III. Reaction R03165 (MOV08_25940, MOV08_22955), as in step 5 of reaction sequence 13.
Step 7: Uroporphyrinogen III <=> Coproporphyrinogen III. Reaction R03197 (hemE), as in step 6 of reaction sequence 13.
Step 8: Coproporphyrinogen III <=> Protoporphyrinogen IX. Reaction R03220 or R06895. No gene is listed for this step.
Step 9: Protoporphyrinogen IX <=> Protoporphyrin. Protoporphyrinogen IX + 3 Oxygen <=> Protoporphyrin + 3 Hydrogen peroxide (R03222, EC 1.3.3.4). Catalysed by protoporphyrinogen/coproporphyrinogen III oxidase: hemG.
Step 10: Protoporphyrin <=> Heme. Protoporphyrin + Fe2+ <=> Heme + 2 H+ (R00310, EC 4.98.1.1). Catalysed by protoporphyrin/coproporphyrin ferrochelatase: MOV08_12195.

[Reaction sequence 58 (genes listed for only part of it)]
Step 1: L-Lysine <=> 5-Aminopentanamide. L-Lysine + Oxygen <=> 5-Aminopentanamide + CO2 + H2O (R00449, EC 1.13.12.2). Catalysed by lysine 2-monooxygenase: MOV08_33525.
Step 2: 5-Aminopentanamide <=> 5-Aminopentanoate. 5-Aminopentanamide + H2O <=> 5-Aminopentanoate + Ammonia (R02273, EC 3.5.1.30). Catalysed by 5-aminopentanamidase: MOV08_33520.
Step 3: 5-Aminopentanoate <=> 5-Oxopentanoate. 5-Aminopentanoate + 2-Oxoglutarate <=> 5-Oxopentanoate + L-Glutamate (R02274, EC 2.6.1.48). Catalysed by 4-aminobutyrate aminotransferase / (S)-3-amino-2-methylpropionate transaminase / 5-aminovalerate transaminase: gabT.
Step 4: 5-Oxopentanoate <=> Glutarate. 5-Oxopentanoate + NAD+ + H2O <=> Glutarate + NADH + H+ (R02401, EC 1.2.1.20). Catalysed by succinate-semialdehyde dehydrogenase / glutarate-semialdehyde dehydrogenase: MOV08_08535, MOV08_17520.
Step 5: Glutarate + 2-Oxoglutarate <=> (S)-2-Hydroxyglutarate + Succinate. Reaction R12216. No gene is listed for this step.
Step 6: (S)-2-Hydroxyglutarate <=> 2-Oxoglutarate. (S)-2-Hydroxyglutarate + Quinone <=> 2-Oxoglutarate + Hydroquinone (R12217, EC 1.1.5.13). Catalysed by (S)-2-hydroxyglutarate dehydrogenase: lhgO (MOV08_22820).
Step 7: From the product of step 4: Glutarate <=> Glutaryl-CoA. Reaction R13035. No gene is listed for this step.
Step 8: Glutaryl-CoA <=> Crotonoyl-CoA. Glutaryl-CoA + Electron-transferring flavoprotein <=> Crotonoyl-CoA + Reduced electron-transferring flavoprotein + CO2 (R02488, EC 1.3.8.6). Catalysed by glutaryl-CoA dehydrogenase: MOV08_31605, MOV08_41140.
Step 9: Crotonoyl-CoA <=> (S)-3-Hydroxybutanoyl-CoA. Reaction R03026 (MOV08_09655, MOV08_14235, MOV08_37595, MOV08_08950), as in step 26 of reaction sequence 1.
Step 10: (S)-3-Hydroxybutanoyl-CoA <=> Acetoacetyl-CoA. Reaction R01975 (MOV08_08950), as in step 27 of reaction sequence 1.
Step 11: Acetoacetyl-CoA <=> Acetyl-CoA. Reaction R00238 (MOV08_04910, MOV08_08955, MOV08_14470, MOV08_25250, MOV08_28695, MOV08_34395, MOV08_11765, MOV08_28830), as in step 28 of reaction sequence 1.

[Reaction sequence 59 (genes listed for only part of it)]
Step 1: L-Leucine <=> 4-Methyl-2-oxopentanoate. L-Leucine + 2-Oxoglutarate <=> 4-Methyl-2-oxopentanoate + L-Glutamate (R01090, EC 2.6.1.42). Catalysed by branched-chain amino acid aminotransferase: MOV08_12430, MOV08_13845, MOV08_33085.
Step 2: 4-Methyl-2-oxopentanoate + Enzyme N6-(lipoyl)lysine => [Dihydrolipoyllysine-residue (2-methylpropanoyl)transferase] S-(3-methylbutanoyl)dihydrolipoyllysine. 4-Methyl-2-oxopentanoate + Thiamin diphosphate <=> 3-Methyl-1-hydroxybutyl-ThPP + CO2 (R07601, EC 1.2.4.4). Catalysed by 2-oxoisovalerate dehydrogenase E1 component subunit alpha: pdhA (MOV08_21725), pdhA (MOV08_21795); 2-oxoisovalerate dehydrogenase E1 component subunit beta: MOV08_21730, MOV08_21800. Then: 3-Methyl-1-hydroxybutyl-ThPP + Enzyme N6-(lipoyl)lysine <=> [Dihydrolipoyllysine-residue (2-methylpropanoyl)transferase] S-(3-methylbutanoyl)dihydrolipoyllysine + Thiamin diphosphate (R07602, EC 1.2.4.4). Catalysed by 2-oxoisovalerate dehydrogenase E1 component subunit alpha: pdhA; 2-oxoisovalerate dehydrogenase E1 component subunit beta: MOV08_21730, MOV08_21800.
Step 3: [Dihydrolipoyllysine-residue (2-methylpropanoyl)transferase] S-(3-methylbutanoyl)dihydrolipoyllysine <=> 3-Methylbutanoyl-CoA + Enzyme N6-(dihydrolipoyl)lysine. 3-Methylbutanoyl-CoA + Enzyme N6-(dihydrolipoyl)lysine <=> CoA + [Dihydrolipoyllysine-residue (2-methylpropanoyl)transferase] S-(3-methylbutanoyl)dihydrolipoyllysine (R04097, EC 2.3.1.168). Catalysed by 2-oxoisovalerate dehydrogenase E2 component (dihydrolipoyl transacylase): MOV08_21735, MOV08_21805.
Step 4: Enzyme N6-(dihydrolipoyl)lysine <=> Enzyme N6-(lipoyl)lysine. Reaction R07618 (lpdA), as in step 6 of reaction sequence 2.
Step 5: From the product of step 3: 3-Methylbutanoyl-CoA <=> 3-Methylcrotonyl-CoA. 3-Methylbutanoyl-CoA + FAD <=> 3-Methylcrotonyl-CoA + FADH2 (R04095, EC 1.3.8.7). Catalysed by acyl-CoA dehydrogenase: MOV08_09645, MOV08_11895, MOV08_31925, MOV08_38635, MOV08_39605, MOV08_42050.
Step 6: 3-Methylcrotonyl-CoA <=> 3-Methylglutaconyl-CoA. ATP + 3-Methylcrotonyl-CoA + HCO3- <=> ADP + Orthophosphate + 3-Methylglutaconyl-CoA (R04138, EC 6.4.1.4). Catalysed by 3-methylcrotonyl-CoA carboxylase alpha subunit: MOV08_26705; 3-methylcrotonyl-CoA carboxylase beta subunit: MOV08_26710.
Step 7: 3-Methylglutaconyl-CoA <=> (S)-3-Hydroxy-3-methylglutaryl-CoA. Reaction R02085. No gene is listed for this step.
Step 8: (S)-3-Hydroxy-3-methylglutaryl-CoA <=> Acetoacetate. (S)-3-Hydroxy-3-methylglutaryl-CoA <=> Acetyl-CoA + Acetoacetate (R01360, EC 4.1.3.4). Catalysed by hydroxymethylglutaryl-CoA lyase: MOV08_26700.

[Reaction sequence 60 (genes listed for only part of it)]
Step 1: L-Aspartate <=> 4-Phospho-L-aspartate. Reaction R00480 (MOV08_00975, MOV08_19820), as in step 1 of reaction sequence 8.
Step 2: 4-Phospho-L-aspartate <=> L-Aspartate 4-semialdehyde. Reaction R02291 (MOV08_00980, MOV08_19815, MOV08_27220), as in step 2 of reaction sequence 8.
Step 3: L-Aspartate 4-semialdehyde <=> L-Homoserine. Reaction R01773 (MOV08_14675), as in step 3 of reaction sequence 21. Alternatively: Reaction R01775 (MOV08_14675), as in step 3 of reaction sequence 21.
Step 4: L-Homoserine <=> O-Succinyl-L-homoserine. Reaction R01777. No gene is listed for this step.
Step 5: O-Succinyl-L-homoserine <=> L-Cystathionine. O-Succinyl-L-homoserine + L-Cysteine <=> L-Cystathionine + Succinate (R03260, EC 2.5.1.48). Catalysed by cystathionine gamma-synthase: MOV08_16510.
Step 6: From the product of step 3: L-Homoserine <=> O-Phospho-L-homoserine. Reaction R01771 (thrB), as in step 4 of reaction sequence 21.
Step 7: O-Phospho-L-homoserine <=> L-Cystathionine. Reaction R13363. No gene is listed for this step.
Step 8: L-Cystathionine <=> L-Homocysteine. Reaction R01286. No gene is listed for this step.
Step 9: L-Homocysteine <=> L-Methionine. 5-Methyltetrahydrofolate + L-Homocysteine <=> Tetrahydrofolate + L-Methionine (R00946, EC 2.1.1.13). Catalysed by 5-methyltetrahydrofolate--homocysteine methyltransferase: metH (MOV08_32160). Alternatively: 5-Methyltetrahydropteroyltri-L-glutamate + L-Homocysteine <=> Tetrahydropteroyltri-L-glutamate + L-Methionine (R04405, EC 2.1.1.14). Catalysed by 5-methyltetrahydropteroyltriglutamate--homocysteine methyltransferase: metE (MOV08_38195).

[Reaction sequence 61]
Step 1: L-Glutamine <=> Carbamoyl phosphate. Reaction R00575 (carB, carA), as in step 2 of reaction sequence 26.
Step 2: Carbamoyl phosphate <=> N-Carbamoyl-L-aspartate. Carbamoyl phosphate + L-Aspartate <=> Orthophosphate + N-Carbamoyl-L-aspartate (R01397, EC 2.1.3.2). Catalysed by aspartate carbamoyltransferase catalytic subunit: MOV08_33390.
Step 3: N-Carbamoyl-L-aspartate <=> (S)-Dihydroorotate. (S)-Dihydroorotate + H2O <=> N-Carbamoyl-L-aspartate (R01993, EC 3.5.2.3). Catalysed by dihydroorotase: MOV08_33395.
Step 4: (S)-Dihydroorotate <=> Orotate. (S)-Dihydroorotate + Fumarate <=> Orotate + Succinate (R01867, EC 1.3.98.1). Catalysed by dihydroorotate dehydrogenase (fumarate): MOV08_41945. Alternatively: (S)-Dihydroorotate + Quinone <=> Orotate + Hydroquinone (R01868, EC 1.3.5.2). Catalysed by dihydroorotate dehydrogenase: MOV08_33415.
Step 5: Orotate + 5-Phospho-alpha-D-ribose 1-diphosphate <=> Orotidine 5'-phosphate. Orotidine 5'-phosphate + Diphosphate <=> Orotate + 5-Phospho-alpha-D-ribose 1-diphosphate (R01870, EC 2.4.2.10). Catalysed by orotate phosphoribosyltransferase: pyrE (MOV08_22510).
Step 6: Orotidine 5'-phosphate <=> UMP. Orotidine 5'-phosphate <=> UMP + CO2 (R00965, EC 4.1.1.23). Catalysed by orotidine-5'-phosphate decarboxylase: pyrF (MOV08_33420).

[Reaction sequence 62 (genes listed for only part of it)]
Step 1: Phenylacetic acid <=> Phenylacetyl-CoA. ATP + Phenylacetic acid + CoA <=> AMP + Diphosphate + Phenylacetyl-CoA (R02539, EC 6.2.1.30). Catalysed by phenylacetate-CoA ligase: paaF (MOV08_34360).
Step 2: Phenylacetyl-CoA <=> 2-(1,2-Epoxy-1,2-dihydrophenyl)acetyl-CoA. Phenylacetyl-CoA + Oxygen + NADPH + H+ <=> 2-(1,2-Epoxy-1,2-dihydrophenyl)acetyl-CoA + H2O + NADP+ (R09838, EC 1.14.13.149). Catalysed by ring-1,2-phenylacetyl-CoA epoxidase subunit PaaA: paaA (MOV08_21680); ring-1,2-phenylacetyl-CoA epoxidase subunit PaaB: paaB (MOV08_21675); ring-1,2-phenylacetyl-CoA epoxidase subunit PaaC: paaC (MOV08_21670); ring-1,2-phenylacetyl-CoA epoxidase subunit PaaD: paaJ (MOV08_21665); ring-1,2-phenylacetyl-CoA epoxidase subunit PaaE: paaK (MOV08_21660).
Step 3: 2-(1,2-Epoxy-1,2-dihydrophenyl)acetyl-CoA <=> 2-Oxepin-2(3H)-ylideneacetyl-CoA (R09837, EC 5.3.3.18). Catalysed by 2-(1,2-epoxy-1,2-dihydrophenyl)acetyl-CoA isomerase: MOV08_15590, MOV08_24080.
Step 4: 2-Oxepin-2(3H)-ylideneacetyl-CoA <=> 3-Oxo-5,6-dehydrosuberyl-CoA semialdehyde. Reaction R09836. No gene is listed for this step.
Step 5: 3-Oxo-5,6-dehydrosuberyl-CoA semialdehyde <=> 3-Oxo-5,6-dehydrosuberyl-CoA. Reaction R09820. No gene is listed for this step.
Step 6: 3-Oxo-5,6-dehydrosuberyl-CoA <=> 5-Carboxy-2-pentenoyl-CoA. 3-Oxo-5,6-dehydrosuberyl-CoA + CoA <=> 5-Carboxy-2-pentenoyl-CoA + Acetyl-CoA (R09839, EC 2.3.1.223). Catalysed by 2-(1,2-epoxy-1,2-dihydrophenyl)acetyl-CoA isomerase: MOV08_15590, MOV08_24080.
Step 7: 5-Carboxy-2-pentenoyl-CoA <=> (3S)-3-Hydroxyadipyl-CoA. 5-Carboxy-2-pentenoyl-CoA + H2O <=> (3S)-3-Hydroxyadipyl-CoA (R06942, EC 4.2.1.17). Catalysed by enoyl-CoA hydratase: MOV08_09655, MOV08_14235, MOV08_37595; 3-hydroxyacyl-CoA dehydrogenase / enoyl-CoA hydratase / 3-hydroxybutyryl-CoA epimerase: MOV08_08950.
Step 8: (3S)-3-Hydroxyadipyl-CoA <=> 3-Oxoadipyl-CoA. (3S)-3-Hydroxyadipyl-CoA + NAD+ <=> 3-Oxoadipyl-CoA + NADH + H+ (R06941, EC 1.1.1.157, 1.1.1.35). Catalysed by 3-hydroxybutyryl-CoA dehydrogenase: MOV08_10505, MOV08_14545, MOV08_21710, MOV08_32605, MOV08_40895; 3-hydroxyacyl-CoA dehydrogenase / enoyl-CoA hydratase / 3-hydroxybutyryl-CoA epimerase: MOV08_08950.
Step 9: 3-Oxoadipyl-CoA <=> Succinyl-CoA. Succinyl-CoA + Acetyl-CoA <=> CoA + 3-Oxoadipyl-CoA (R00829, EC 2.3.1.16). Catalysed by acetyl-CoA acyltransferase: MOV08_04910, MOV08_28695, MOV08_11765, MOV08_28830.

[Reaction sequence 63 (genes listed for only part of it)]
Step 1: Sulfur-carrier protein <=> Adenylyl-[sulfur-carrier protein]. Reaction R07459. No gene is listed for this step.
Step 2: Adenylyl-[sulfur-carrier protein] <=> Thiocarboxy-[sulfur-carrier protein]. [Enzyme]-S-sulfanylcysteine + Adenylyl-[sulfur-carrier protein] + Reduced acceptor <=> AMP + Thiocarboxy-[sulfur-carrier protein] + [Enzyme]-cysteine + Acceptor (R07461, EC 2.8.1.4). Catalysed by tRNA uracil 4-sulfurtransferase: thiI (MOV08_03965), thiI (MOV08_38185).
Step 3: New starting compound: Glycine <=> Iminoglycine. Glycine + Oxygen <=> Iminoglycine + Hydrogen peroxide (R07463, EC 1.4.3.19). Catalysed by glycine oxidase: MOV08_00080, thiO (MOV08_29840).
Step 4: 1-Deoxy-D-xylulose 5-phosphate + Iminoglycine + Thiocarboxy-[sulfur-carrier protein] <=> 2-[(2R,5Z)-2-Carboxy-4-methylthiazol-5(2H)-ylidene]ethyl phosphate. 1-Deoxy-D-xylulose 5-phosphate + Iminoglycine + Thiocarboxy-[sulfur-carrier protein] <=> 2-[(2R,5Z)-2-Carboxy-4-methylthiazol-5(2H)-ylidene]ethyl phosphate + Sulfur-carrier protein + 2 H2O (R10247, EC 2.8.1.10). Catalysed by thiazole synthase: MOV08_29830.
Step 5: 2-[(2R,5Z)-2-Carboxy-4-methylthiazol-5(2H)-ylidene]ethyl phosphate <=> 2-(2-Carboxy-4-methylthiazol-5-yl)ethyl phosphate. Reaction R09977. No gene is listed for this step.
Step 6: New starting compound: Aminoimidazole ribotide <=> 4-Amino-2-methyl-5-(phosphooxymethyl)pyrimidine. Aminoimidazole ribotide + S-Adenosyl-L-methionine <=> 4-Amino-2-methyl-5-(phosphooxymethyl)pyrimidine + 5'-Deoxyadenosine + L-Methionine + Formate + CO (R03472, EC 4.1.99.17). Catalysed by phosphomethylpyrimidine synthase: thiC (MOV08_20910).
Step 7: 4-Amino-2-methyl-5-(phosphooxymethyl)pyrimidine <=> 4-Amino-5-hydroxymethyl-2-methylpyrimidine diphosphate. ATP + 4-Amino-2-methyl-5-(phosphooxymethyl)pyrimidine <=> ADP + 4-Amino-5-hydroxymethyl-2-methylpyrimidine diphosphate (R04509, EC 2.7.4.7). Catalysed by hydroxymethylpyrimidine/phosphomethylpyrimidine kinase: thiD (MOV08_13625).
Step 8: 4-Amino-5-hydroxymethyl-2-methylpyrimidine diphosphate + 2-(2-Carboxy-4-methylthiazol-5-yl)ethyl phosphate <=> Thiamin monophosphate. 4-Amino-5-hydroxymethyl-2-methylpyrimidine diphosphate + 2-(2-Carboxy-4-methylthiazol-5-yl)ethyl phosphate <=> Thiamin monophosphate + Diphosphate + CO2 (R10712, EC 2.5.1.3). Catalysed by thiamine-phosphate pyrophosphorylase: thiE (MOV08_29855).
Step 9: Thiamin monophosphate <=> Thiamin diphosphate. ATP + Thiamin monophosphate <=> ADP + Thiamin diphosphate (R00617, EC 2.7.4.16). Catalysed by thiamine-monophosphate kinase: MOV08_13630.

[Reaction sequence 64 (genes listed for only part of it)]
Step 1: Phosphoenolpyruvate + D-Erythrose 4-phosphate <=> 2-Dehydro-3-deoxy-D-arabino-heptonate 7-phosphate. Phosphoenolpyruvate + D-Erythrose 4-phosphate + H2O <=> 2-Dehydro-3-deoxy-D-arabino-heptonate 7-phosphate + Orthophosphate (R01826, EC 2.5.1.54). Catalysed by 3-deoxy-7-phosphoheptulonate synthase: MOV08_12370, MOV08_29795.
Step 2: 2-Dehydro-3-deoxy-D-arabino-heptonate 7-phosphate <=> 3-Dehydroquinate. 2-Dehydro-3-deoxy-D-arabino-heptonate 7-phosphate <=> 3-Dehydroquinate + Orthophosphate (R03083, EC 4.2.3.4). Catalysed by 3-dehydroquinate synthase: aroB (MOV08_33350).
Step 3: 3-Dehydroquinate <=> 3-Dehydroshikimate. 3-Dehydroquinate <=> 3-Dehydroshikimate + H2O (R03084, EC 4.2.1.10). Catalysed by 3-dehydroquinate dehydratase II: aroQ (MOV08_33355).
Step 4: 3-Dehydroshikimate <=> Shikimate. Reaction R02413. No gene is listed for this step.
Step 5: Shikimate <=> Shikimate 3-phosphate. ATP + Shikimate <=> ADP + Shikimate 3-phosphate (R02412, EC 2.7.1.71). Catalysed by shikimate kinase: MOV08_33345.
Step 6: Shikimate 3-phosphate <=> 5-O-(1-Carboxyvinyl)-3-phosphoshikimate. Phosphoenolpyruvate + Shikimate 3-phosphate <=> Orthophosphate + 5-O-(1-Carboxyvinyl)-3-phosphoshikimate (R03460, EC 2.5.1.19). Catalysed by 3-phosphoshikimate 1-carboxyvinyltransferase: aroA (MOV08_15245), MOV08_41215.
Step 7: 5-O-(1-Carboxyvinyl)-3-phosphoshikimate <=> Chorismate. 5-O-(1-Carboxyvinyl)-3-phosphoshikimate <=> Chorismate + Orthophosphate (R01714, EC 4.2.3.5). Catalysed by chorismate synthase: aroC (MOV08_33340).

[Reaction sequence 65 (genes listed for only part of it)]
Step 1: Glycine <=> L-Serine. 5,10-Methylenetetrahydrofolate + Glycine + H2O <=> Tetrahydrofolate + L-Serine (R00945, EC 2.1.2.1). Catalysed by glycine hydroxymethyltransferase: MOV08_14145, MOV08_14625, MOV08_17045, MOV08_41540.
Step 2: L-Serine <=> Hydroxypyruvate. Reaction R00588. No gene is listed for this step.
Step 3: Hydroxypyruvate <=> D-Glycerate. Reaction R01388. No gene is listed for this step.
Step 4: D-Glycerate <=> 2-Phospho-D-glycerate. D-Glycerate + ATP <=> 2-Phospho-D-glycerate + ADP (R08572, EC 2.7.1.165). Catalysed by glycerate 2-kinase: MOV08_10560.
Step 5: 2-Phospho-D-glycerate <=> Phosphoenolpyruvate. Reaction R00658 (eno), as in step 9 of reaction sequence 7.
Step 6: Phosphoenolpyruvate <=> Oxaloacetate. Reaction R00345 (ppc), as in step 3 of reaction sequence 53.
Step 7: Oxaloacetate <=> (S)-Malate. Reaction R00342 (MOV08_17200), as in step 10 of reaction sequence 2.
Step 8: (S)-Malate <=> L-Malyl-CoA. Reaction R01256. No gene is listed for this step.
Step 9: L-Malyl-CoA <=> Glyoxylate. Reaction R00473 (MOV08_22140), as in step 5 of reaction sequence 16.
Step 10: Glyoxylate <=> Glycine. Reaction R00588. No gene is listed for this step.

[Reaction sequence 66]
Step 1: 5-Amino-6-(1-D-ribitylamino)uracil <=> 5-Amino-5-(4-hydroxybenzyl)-6-(D-ribitylimino)-5,6-dihydrouracil. 5-Amino-6-(1-D-ribitylamino)uracil + L-Tyrosine + S-Adenosyl-L-methionine <=> 5-Amino-5-(4-hydroxybenzyl)-6-(D-ribitylimino)-5,6-dihydrouracil + Iminoglycine + L-Methionine + 5'-Deoxyadenosine (R12161, EC 2.5.1.147). Catalysed by FO synthase: MOV08_24245.
Step 2: 5-Amino-5-(4-hydroxybenzyl)-6-(D-ribitylimino)-5,6-dihydrouracil <=> 7,8-Didemethyl-8-hydroxy-5-deazariboflavin. 5-Amino-5-(4-hydroxybenzyl)-6-(D-ribitylimino)-5,6-dihydrouracil + S-Adenosyl-L-methionine <=> 7,8-Didemethyl-8-hydroxy-5-deazariboflavin + Ammonia + L-Methionine + 5'-Deoxyadenosine (R12162, EC 4.3.1.32). Catalysed by FO synthase: MOV08_24245.
Step 3: New starting compound: (2S)-2-Phospholactate <=> (2S)-Lactyl-2-diphospho-5'-guanosine. (2S)-2-Phospholactate + GTP <=> (2S)-Lactyl-2-diphospho-5'-guanosine + Diphosphate (R09397, EC 2.7.7.68). Catalysed by 2-phospho-L-lactate/phosphoenolpyruvate guanylyltransferase: cofC (MOV08_13660).
Step 4: (2S)-Lactyl-2-diphospho-5'-guanosine + 7,8-Didemethyl-8-hydroxy-5-deazariboflavin <=> Coenzyme F420-0. 7,8-Didemethyl-8-hydroxy-5-deazariboflavin + (2S)-Lactyl-2-diphospho-5'-guanosine <=> Coenzyme F420-0 + GMP (R09398, EC 2.7.8.28). Catalysed by LPPG:FO 2-phospho-L-lactate transferase: cofD (MOV08_25560).
Step 5: Coenzyme F420-0 <=> Coenzyme F420-1. Coenzyme F420-0 + GTP + L-Glutamate <=> Coenzyme F420-1 + GDP + Orthophosphate (R09399, EC 6.3.2.31). Catalysed by dehydro coenzyme F420 reductase / coenzyme F420-0:L-glutamate ligase / coenzyme F420-1:gamma-L-glutamate ligase: MOV08_25555.
Step 6: Coenzyme F420-1 <=> Coenzyme F420. Coenzyme F420-1 + GTP + L-Glutamate <=> Coenzyme F420 + GDP + Orthophosphate (R09400, EC 6.3.2.34). Catalysed by dehydro coenzyme F420 reductase / coenzyme F420-0:L-glutamate ligase / coenzyme F420-1:gamma-L-glutamate ligase: MOV08_25555.

[Reaction sequence 67 (genes listed for only part of it)]
Step 1: p-Xylene <=> 4-Methylbenzyl alcohol. Reaction R05288. No gene is listed for this step.
Step 2: 4-Methylbenzyl alcohol <=> p-Tolualdehyde. 4-Methylbenzyl alcohol + NAD+ <=> p-Tolualdehyde + NADH + H+ (R05282, EC 1.1.1.90). Catalysed by aryl-alcohol dehydrogenase: MOV08_40035.
Step 3: p-Tolualdehyde <=> Toluate. p-Tolualdehyde + NADP+ + H2O <=> Toluate + NADPH + H+ (R05289, EC 1.2.1.28). Catalysed by benzaldehyde dehydrogenase (NAD): MOV08_11735.
Step 4: New starting compound: o-Xylene <=> 2-Methylbenzyl alcohol. Reaction R05442. No gene is listed for this step.
Step 5: 2-Methylbenzyl alcohol <=> 2-Methylbenzaldehyde. 2-Methylbenzyl alcohol + NAD+ <=> 2-Methylbenzaldehyde + NADH + H+ (R05348, EC 1.1.1.90). Catalysed by aryl-alcohol dehydrogenase: MOV08_40035.
Step 6: 2-Methylbenzaldehyde <=> o-Toluate. 2-Methylbenzaldehyde + NADP+ + H2O <=> o-Toluate + NADPH + H+ (R05663, EC 1.2.1.28). Catalysed by benzaldehyde dehydrogenase (NAD): MOV08_11735.
Step 7: New starting compound: m-Xylene <=> 3-Methylbenzyl alcohol. Reaction R05443. No gene is listed for this step.
Step 8: 3-Methylbenzyl alcohol <=> 3-Methylbenzaldehyde. 3-Methylbenzyl alcohol + NAD+ <=> 3-Methylbenzaldehyde + NADH + H+ (R05347, EC 1.1.1.90). Catalysed by aryl-alcohol dehydrogenase: MOV08_40035.
Step 9: 3-Methylbenzaldehyde <=> m-Methylbenzoate. 3-Methylbenzaldehyde + NADP+ + H2O <=> m-Methylbenzoate + NADPH + H+ (R05664, EC 1.2.1.28). Catalysed by benzaldehyde dehydrogenase (NAD): MOV08_11735.

[Reaction sequence 68]
Step 1: L-Tryptophan <=> L-Formylkynurenine. L-Tryptophan + Oxygen <=> L-Formylkynurenine (R00678, EC 1.13.11.11). Catalysed by tryptophan 2,3-dioxygenase: MOV08_22530.

This pathway is Metabolic pathways - Streptomyces yunnanensis.
KEGG pathway syun01100
